# C5-Branched dibasic acid metabolism - Brevundimonas sp. NIBR11
KEGG pathway bren00660
Organism: Brevundimonas sp. NIBR11 (Prokaryotes > Bacteria > Alphaproteobacteria > Brevundimonas)
Genes are placed on KEGG's reference pathway by orthology. The organism may not use every step.
Only part of this genome's gene assignments is listed here.
Class: Metabolism > Carbohydrate metabolism

[Isoleucine biosynthesis, pyruvate => 2-oxobutanoate (module M00535, partly present)]
1) Pyruvate => (R)-2-Methylmalate. Reaction R07399.
2) (R)-2-Methylmalate <=> 2-Methylmaleate. (R)-2-Methylmalate <=> 2-Methylmaleate + H2O (R03896, EC 4.2.1.35). Catalysed by 3-isopropylmalate/(R)-2-methylmalate dehydratase large subunit: leuC (KKHFBJBL_02242); 3-isopropylmalate/(R)-2-methylmalate dehydratase small subunit: leuD1 (KKHFBJBL_02241).
3) 2-Methylmaleate <=> D-erythro-3-Methylmalate. 2-Methylmaleate + H2O <=> D-erythro-3-Methylmalate (R03898, EC 4.2.1.35). Catalysed by 3-isopropylmalate/(R)-2-methylmalate dehydratase large subunit: leuC; 3-isopropylmalate/(R)-2-methylmalate dehydratase small subunit: leuD1.
4) D-erythro-3-Methylmalate <=> 2-Oxobutanoate. 2-Oxobutanoate + CO2 + NADH + H+ <=> D-erythro-3-Methylmalate + NAD+ (R00994, EC 1.1.1.85). Catalysed by 3-isopropylmalate dehydrogenase: leuB (KKHFBJBL_02240).

[Further reactions]
- Pyruvate => (S)-2-Acetolactate. (S)-2-Acetolactate + CO2 <=> 2 Pyruvate (R00226, EC 2.2.1.6). Catalysed by acetolactate synthase I/II/III large subunit: ilvG (KKHFBJBL_02245), ilvB1 (KKHFBJBL_02475).
- Itaconate <=> Itaconyl-CoA. ATP + Itaconate + CoA <=> ADP + Orthophosphate + Itaconyl-CoA (R02404, EC 6.2.1.5). Catalysed by succinyl-CoA synthetase alpha subunit: sucD (KKHFBJBL_02780); succinyl-CoA synthetase beta subunit: sucC (KKHFBJBL_02784).
